Fatty acid metabolism - Mycobacterium shinjukuense
KEGG pathway mshj01212
Organism: Mycobacterium shinjukuense (Prokaryotes > Bacteria > Actinomycetota > Mycobacterium)
Derived from the reference map by orthology, which does not show that the pathway is active here.
Class: Pathway map

Fatty acid biosynthesis, elongation (module M00083, complete in this genome):
(1) Acetyl-[acyl-carrier protein] + Malonyl-[acyl-carrier protein] => Acetoacetyl-[acp]. Acetyl-[acyl-carrier protein] + Malonyl-[acyl-carrier protein] <=> Acetoacetyl-[acp] + CO2 + Acyl-carrier protein (R04355, EC 2.3.1.-). Catalysed by fatty acid synthase, bacteria type: fas (MSHI_05970).
(2) Acetoacetyl-[acp] => (3R)-3-Hydroxybutanoyl-[acyl-carrier protein]. (3R)-3-Hydroxybutanoyl-[acyl-carrier protein] + NADP+ <=> Acetoacetyl-[acp] + NADPH + H+ (R04533, EC 1.1.1.100, 2.3.1.-). Catalysed by 3-oxoacyl-[acyl-carrier protein] reductase: fabG2 (MSHI_05720), fabG4 (MSHI_32350), MSHI_38760; fatty acid synthase, bacteria type: fas.
(3) (3R)-3-Hydroxybutanoyl-[acyl-carrier protein] => But-2-enoyl-[acyl-carrier protein]. (3R)-3-Hydroxybutanoyl-[acyl-carrier protein] <=> But-2-enoyl-[acyl-carrier protein] + H2O (R04428, EC 2.3.1.-). Catalysed by fatty acid synthase, bacteria type: fas.
(4) But-2-enoyl-[acyl-carrier protein] => Butyryl-[acp]. Butyryl-[acp] + NAD+ <=> But-2-enoyl-[acyl-carrier protein] + NADH + H+ (R04429, EC 2.3.1.-). Catalysed by fatty acid synthase, bacteria type: fas.
(5) Butyryl-[acp] + Malonyl-[acyl-carrier protein] => 3-Oxohexanoyl-[acp]. Butyryl-[acp] + Malonyl-[acyl-carrier protein] <=> 3-Oxohexanoyl-[acp] + CO2 + Acyl-carrier protein (R04952, EC 2.3.1.-). Catalysed by fatty acid synthase, bacteria type: fas.
(6) 3-Oxohexanoyl-[acp] => (3R)-3-Hydroxyhexanoyl-[acyl-carrier protein]. (3R)-3-Hydroxyhexanoyl-[acyl-carrier protein] + NADP+ <=> 3-Oxohexanoyl-[acp] + NADPH + H+ (R04953, EC 1.1.1.100, 2.3.1.-). Catalysed by 3-oxoacyl-[acyl-carrier protein] reductase: fabG2, fabG4, MSHI_38760; fatty acid synthase, bacteria type: fas.
(7) (3R)-3-Hydroxyhexanoyl-[acyl-carrier protein] => trans-Hex-2-enoyl-[acp]. (3R)-3-Hydroxyhexanoyl-[acyl-carrier protein] <=> trans-Hex-2-enoyl-[acp] + H2O (R04954, EC 2.3.1.-). Catalysed by fatty acid synthase, bacteria type: fas.
(8) trans-Hex-2-enoyl-[acp] => Hexanoyl-[acp]. Hexanoyl-[acp] + NAD+ <=> trans-Hex-2-enoyl-[acp] + NADH + H+ (R04955, EC 2.3.1.-). Catalysed by fatty acid synthase, bacteria type: fas.
(9) Hexanoyl-[acp] + Malonyl-[acyl-carrier protein] => 3-Oxooctanoyl-[acp]. Hexanoyl-[acp] + Malonyl-[acyl-carrier protein] <=> 3-Oxooctanoyl-[acp] + CO2 + Acyl-carrier protein (R04957, EC 2.3.1.-). Catalysed by fatty acid synthase, bacteria type: fas.
(10) 3-Oxooctanoyl-[acp] => (3R)-3-Hydroxyoctanoyl-[acyl-carrier protein]. (3R)-3-Hydroxyoctanoyl-[acyl-carrier protein] + NADP+ <=> 3-Oxooctanoyl-[acp] + NADPH + H+ (R04536, EC 1.1.1.100, 2.3.1.-). Catalysed by 3-oxoacyl-[acyl-carrier protein] reductase: fabG2, fabG4, MSHI_38760; fatty acid synthase, bacteria type: fas.
(11) (3R)-3-Hydroxyoctanoyl-[acyl-carrier protein] => trans-Oct-2-enoyl-[acp]. (3R)-3-Hydroxyoctanoyl-[acyl-carrier protein] <=> trans-Oct-2-enoyl-[acp] + H2O (R04537, EC 2.3.1.-). Catalysed by fatty acid synthase, bacteria type: fas.
(12) trans-Oct-2-enoyl-[acp] => Octanoyl-[acp]. Octanoyl-[acp] + NAD+ <=> trans-Oct-2-enoyl-[acp] + NADH + H+ (R04958, EC 2.3.1.-). Catalysed by fatty acid synthase, bacteria type: fas.
(13) Octanoyl-[acp] + Malonyl-[acyl-carrier protein] => 3-Oxodecanoyl-[acp]. Octanoyl-[acp] + Malonyl-[acyl-carrier protein] <=> 3-Oxodecanoyl-[acp] + CO2 + Acyl-carrier protein (R04960, EC 2.3.1.-). Catalysed by fatty acid synthase, bacteria type: fas.
(14) 3-Oxodecanoyl-[acp] => (3R)-3-Hydroxydecanoyl-[acyl-carrier protein]. (3R)-3-Hydroxydecanoyl-[acyl-carrier protein] + NADP+ <=> 3-Oxodecanoyl-[acp] + NADPH (R04534, EC 1.1.1.100, 2.3.1.-). Catalysed by 3-oxoacyl-[acyl-carrier protein] reductase: fabG2, fabG4, MSHI_38760; fatty acid synthase, bacteria type: fas.
(15) (3R)-3-Hydroxydecanoyl-[acyl-carrier protein] => trans-Dec-2-enoyl-[acp]. (3R)-3-Hydroxydecanoyl-[acyl-carrier protein] <=> trans-Dec-2-enoyl-[acp] + H2O (R04535, EC 2.3.1.-). Catalysed by fatty acid synthase, bacteria type: fas.
(16) trans-Dec-2-enoyl-[acp] => Decanoyl-[acp]. Decanoyl-[acp] + NAD+ <=> trans-Dec-2-enoyl-[acp] + NADH + H+ (R04961, EC 2.3.1.-). Catalysed by fatty acid synthase, bacteria type: fas.
(17) Decanoyl-[acp] + Malonyl-[acyl-carrier protein] => 3-Oxododecanoyl-[acp]. Decanoyl-[acp] + Malonyl-[acyl-carrier protein] <=> 3-Oxododecanoyl-[acp] + CO2 + Acyl-carrier protein (R04963, EC 2.3.1.-). Catalysed by fatty acid synthase, bacteria type: fas.
(18) 3-Oxododecanoyl-[acp] => (3R)-3-Hydroxydodecanoyl-[acyl-carrier protein]. (3R)-3-Hydroxydodecanoyl-[acyl-carrier protein] + NADP+ <=> 3-Oxododecanoyl-[acp] + NADPH + H+ (R04964, EC 1.1.1.100, 2.3.1.-). Catalysed by 3-oxoacyl-[acyl-carrier protein] reductase: fabG2, fabG4, MSHI_38760; fatty acid synthase, bacteria type: fas.
(19) (3R)-3-Hydroxydodecanoyl-[acyl-carrier protein] => trans-Dodec-2-enoyl-[acp]. (3R)-3-Hydroxydodecanoyl-[acyl-carrier protein] <=> trans-Dodec-2-enoyl-[acp] + H2O (R04965, EC 2.3.1.-). Catalysed by fatty acid synthase, bacteria type: fas.
(20) trans-Dodec-2-enoyl-[acp] => Dodecanoyl-[acyl-carrier protein]. Dodecanoyl-[acyl-carrier protein] + NAD+ <=> trans-Dodec-2-enoyl-[acp] + NADH + H+ (R04724, EC 2.3.1.-). Catalysed by fatty acid synthase, bacteria type: fas.
(21) Dodecanoyl-[acyl-carrier protein] + Malonyl-[acyl-carrier protein] => 3-Oxotetradecanoyl-[acp]. Dodecanoyl-[acyl-carrier protein] + Malonyl-[acyl-carrier protein] <=> 3-Oxotetradecanoyl-[acp] + CO2 + Acyl-carrier protein (R04726, EC 2.3.1.-). Catalysed by fatty acid synthase, bacteria type: fas.
(22) 3-Oxotetradecanoyl-[acp] => (3R)-3-Hydroxytetradecanoyl-[acyl-carrier protein]. (3R)-3-Hydroxytetradecanoyl-[acyl-carrier protein] + NADP+ <=> 3-Oxotetradecanoyl-[acp] + NADPH + H+ (R04566, EC 1.1.1.100, 2.3.1.-). Catalysed by 3-oxoacyl-[acyl-carrier protein] reductase: fabG2, fabG4, MSHI_38760; fatty acid synthase, bacteria type: fas.
(23) (3R)-3-Hydroxytetradecanoyl-[acyl-carrier protein] => trans-Tetradec-2-enoyl-[acp]. (3R)-3-Hydroxytetradecanoyl-[acyl-carrier protein] <=> trans-Tetradec-2-enoyl-[acp] + H2O (R04568, EC 2.3.1.-). Catalysed by fatty acid synthase, bacteria type: fas.
(24) trans-Tetradec-2-enoyl-[acp] => Tetradecanoyl-[acp]. Tetradecanoyl-[acp] + NAD+ <=> trans-Tetradec-2-enoyl-[acp] + NADH + H+ (R04966, EC 2.3.1.-). Catalysed by fatty acid synthase, bacteria type: fas.
(25) Tetradecanoyl-[acp] + Malonyl-[acyl-carrier protein] => 3-Oxohexadecanoyl-[acp]. Tetradecanoyl-[acp] + Malonyl-[acyl-carrier protein] <=> 3-Oxohexadecanoyl-[acp] + CO2 + Acyl-carrier protein (R04968, EC 2.3.1.-). Catalysed by fatty acid synthase, bacteria type: fas.
(26) 3-Oxohexadecanoyl-[acp] => (3R)-3-Hydroxypalmitoyl-[acyl-carrier protein]. (3R)-3-Hydroxypalmitoyl-[acyl-carrier protein] + NADP+ <=> 3-Oxohexadecanoyl-[acp] + NADPH + H+ (R04543, EC 1.1.1.100, 2.3.1.-). Catalysed by 3-oxoacyl-[acyl-carrier protein] reductase: fabG2, fabG4, MSHI_38760; fatty acid synthase, bacteria type: fas.
(27) (3R)-3-Hydroxypalmitoyl-[acyl-carrier protein] => trans-Hexadec-2-enoyl-[acp]. (3R)-3-Hydroxypalmitoyl-[acyl-carrier protein] <=> trans-Hexadec-2-enoyl-[acp] + H2O (R04544, EC 2.3.1.-). Catalysed by fatty acid synthase, bacteria type: fas.
(28) trans-Hexadec-2-enoyl-[acp] => Hexadecanoyl-[acp]. Hexadecanoyl-[acp] + NAD+ <=> trans-Hexadec-2-enoyl-[acp] + NADH + H+ (R04969, EC 2.3.1.-). Catalysed by fatty acid synthase, bacteria type: fas.

beta-Oxidation (module M00087, complete in this genome):
(1) Palmitoyl-CoA => trans-Hexadec-2-enoyl-CoA. Palmitoyl-CoA + FAD <=> trans-Hexadec-2-enoyl-CoA + FADH2 (R01279, EC 1.3.8.7, 1.3.8.8). Catalysed by acyl-CoA dehydrogenase: fadE13 (MSHI_01610), fadE23 (MSHI_23520), MSHI_23620, fadE4 (MSHI_32480), fadE2 (MSHI_33240), MSHI_35970, fadE1 (MSHI_36690); long-chain-acyl-CoA dehydrogenase: fadE20 (MSHI_20770).
(2) trans-Hexadec-2-enoyl-CoA <=> (S)-3-Hydroxyhexadecanoyl-CoA. (S)-3-Hydroxyhexadecanoyl-CoA <=> trans-Hexadec-2-enoyl-CoA + H2O (R04738, EC 4.2.1.17). Catalysed by enoyl-CoA hydratase: echA8 (MSHI_02700), echA17 (MSHI_06440), echA12 (MSHI_17380); 3-hydroxyacyl-CoA dehydrogenase / enoyl-CoA hydratase / 3-hydroxybutyryl-CoA epimerase: fadB (MSHI_40980).
(3) (S)-3-Hydroxyhexadecanoyl-CoA <=> 3-Oxopalmitoyl-CoA. (S)-3-Hydroxyhexadecanoyl-CoA + NAD+ <=> 3-Oxopalmitoyl-CoA + NADH + H+ (R04737, EC 1.1.1.35). Catalysed by 3-hydroxyacyl-CoA dehydrogenase / enoyl-CoA hydratase / 3-hydroxybutyryl-CoA epimerase: fadB.
(4) 3-Oxopalmitoyl-CoA <=> Tetradecanoyl-CoA + Acetyl-CoA. Tetradecanoyl-CoA + Acetyl-CoA <=> CoA + 3-Oxopalmitoyl-CoA (R03991, EC 2.3.1.16). Catalysed by acetyl-CoA acyltransferase: fadA6 (MSHI_38820), MSHI_38940, MSHI_03500, ltp1 (MSHI_21450), MSHI_40800.
(5) Tetradecanoyl-CoA => trans-Tetradec-2-enoyl-CoA. Tetradecanoyl-CoA + FAD <=> trans-Tetradec-2-enoyl-CoA + FADH2 (R03990, EC 1.3.8.7, 1.3.8.8). Catalysed by acyl-CoA dehydrogenase: fadE13, fadE23, MSHI_23620, fadE4, fadE2, MSHI_35970, fadE1; long-chain-acyl-CoA dehydrogenase: fadE20.
(6) trans-Tetradec-2-enoyl-CoA <=> (S)-3-Hydroxytetradecanoyl-CoA. (S)-3-Hydroxytetradecanoyl-CoA <=> trans-Tetradec-2-enoyl-CoA + H2O (R04740, EC 4.2.1.17). Catalysed by enoyl-CoA hydratase: echA8, echA17, echA12; 3-hydroxyacyl-CoA dehydrogenase / enoyl-CoA hydratase / 3-hydroxybutyryl-CoA epimerase: fadB.
(7) (S)-3-Hydroxytetradecanoyl-CoA <=> 3-Oxotetradecanoyl-CoA. (S)-3-Hydroxytetradecanoyl-CoA + NAD+ <=> 3-Oxotetradecanoyl-CoA + NADH (R04739, EC 1.1.1.35). Catalysed by 3-hydroxyacyl-CoA dehydrogenase / enoyl-CoA hydratase / 3-hydroxybutyryl-CoA epimerase: fadB.
(8) 3-Oxotetradecanoyl-CoA <=> Lauroyl-CoA + Acetyl-CoA. Lauroyl-CoA + Acetyl-CoA <=> CoA + 3-Oxotetradecanoyl-CoA (R03858, EC 2.3.1.16). Catalysed by acetyl-CoA acyltransferase: fadA6, MSHI_38940, MSHI_03500, ltp1, MSHI_40800.
(9) Lauroyl-CoA => 2-trans-Dodecenoyl-CoA. Lauroyl-CoA + FAD <=> 2-trans-Dodecenoyl-CoA + FADH2 (R03857, EC 1.3.8.7, 1.3.8.8). Catalysed by acyl-CoA dehydrogenase: fadE13, fadE23, MSHI_23620, fadE4, fadE2, MSHI_35970, fadE1; long-chain-acyl-CoA dehydrogenase: fadE20.
(10) 2-trans-Dodecenoyl-CoA <=> (S)-3-Hydroxydodecanoyl-CoA. (S)-3-Hydroxydodecanoyl-CoA <=> 2-trans-Dodecenoyl-CoA + H2O (R04170, EC 4.2.1.17). Catalysed by enoyl-CoA hydratase: echA8, echA17, echA12; 3-hydroxyacyl-CoA dehydrogenase / enoyl-CoA hydratase / 3-hydroxybutyryl-CoA epimerase: fadB.
(11) (S)-3-Hydroxydodecanoyl-CoA <=> 3-Oxododecanoyl-CoA. (S)-3-Hydroxydodecanoyl-CoA + NAD+ <=> 3-Oxododecanoyl-CoA + NADH + H+ (R04741, EC 1.1.1.35). Catalysed by 3-hydroxyacyl-CoA dehydrogenase / enoyl-CoA hydratase / 3-hydroxybutyryl-CoA epimerase: fadB.
(12) 3-Oxododecanoyl-CoA <=> Decanoyl-CoA + Acetyl-CoA. Decanoyl-CoA + Acetyl-CoA <=> CoA + 3-Oxododecanoyl-CoA (R04742, EC 2.3.1.16). Catalysed by acetyl-CoA acyltransferase: fadA6, MSHI_38940, MSHI_03500, ltp1, MSHI_40800.
(13) Decanoyl-CoA => trans-Dec-2-enoyl-CoA. Decanoyl-CoA + FAD <=> trans-Dec-2-enoyl-CoA + FADH2 (R04754, EC 1.3.8.7, 1.3.8.8). Catalysed by acyl-CoA dehydrogenase: fadE13, fadE23, MSHI_23620, fadE4, fadE2, MSHI_35970, fadE1; long-chain-acyl-CoA dehydrogenase: fadE20.
(14) trans-Dec-2-enoyl-CoA <=> (S)-Hydroxydecanoyl-CoA. (S)-Hydroxydecanoyl-CoA <=> trans-Dec-2-enoyl-CoA + H2O (R04744, EC 4.2.1.17). Catalysed by enoyl-CoA hydratase: echA8, echA17, echA12; 3-hydroxyacyl-CoA dehydrogenase / enoyl-CoA hydratase / 3-hydroxybutyryl-CoA epimerase: fadB.
(15) (S)-Hydroxydecanoyl-CoA <=> 3-Oxodecanoyl-CoA. Reaction R04743. No gene is listed for this step.
(16) 3-Oxodecanoyl-CoA <=> Octanoyl-CoA + Acetyl-CoA. Octanoyl-CoA + Acetyl-CoA <=> CoA + 3-Oxodecanoyl-CoA (R03778, EC 2.3.1.16). Catalysed by acetyl-CoA acyltransferase: fadA6, MSHI_38940, MSHI_03500, ltp1, MSHI_40800.
(17) Octanoyl-CoA => trans-Oct-2-enoyl-CoA. Octanoyl-CoA + FAD <=> trans-Oct-2-enoyl-CoA + FADH2 (R03777, EC 1.3.8.7, 1.3.8.8). Catalysed by acyl-CoA dehydrogenase: fadE13, fadE23, MSHI_23620, fadE4, fadE2, MSHI_35970, fadE1; long-chain-acyl-CoA dehydrogenase: fadE20.
(18) trans-Oct-2-enoyl-CoA <=> (S)-3-Hydroxyoctanoyl-CoA. (S)-3-Hydroxyoctanoyl-CoA <=> trans-Oct-2-enoyl-CoA + H2O (R04746, EC 4.2.1.17). Catalysed by enoyl-CoA hydratase: echA8, echA17, echA12; 3-hydroxyacyl-CoA dehydrogenase / enoyl-CoA hydratase / 3-hydroxybutyryl-CoA epimerase: fadB.
(19) (S)-3-Hydroxyoctanoyl-CoA <=> 3-Oxooctanoyl-CoA. (S)-3-Hydroxyoctanoyl-CoA + NAD+ <=> 3-Oxooctanoyl-CoA + NADH + H+ (R04745, EC 1.1.1.35). Catalysed by 3-hydroxyacyl-CoA dehydrogenase / enoyl-CoA hydratase / 3-hydroxybutyryl-CoA epimerase: fadB.
(20) 3-Oxooctanoyl-CoA <=> Hexanoyl-CoA + Acetyl-CoA. Hexanoyl-CoA + Acetyl-CoA <=> CoA + 3-Oxooctanoyl-CoA (R04747, EC 2.3.1.16). Catalysed by acetyl-CoA acyltransferase: fadA6, MSHI_38940, MSHI_03500, ltp1, MSHI_40800.
(21) Hexanoyl-CoA => trans-Hex-2-enoyl-CoA. Hexanoyl-CoA + FAD <=> trans-Hex-2-enoyl-CoA + FADH2 (R04751, EC 1.3.8.7, 1.3.8.8). Catalysed by acyl-CoA dehydrogenase: fadE13, fadE23, MSHI_23620, fadE4, fadE2, MSHI_35970, fadE1; long-chain-acyl-CoA dehydrogenase: fadE20.
(22) trans-Hex-2-enoyl-CoA <=> (S)-Hydroxyhexanoyl-CoA. (S)-Hydroxyhexanoyl-CoA <=> trans-Hex-2-enoyl-CoA + H2O (R04749, EC 4.2.1.17). Catalysed by enoyl-CoA hydratase: echA8, echA17, echA12; 3-hydroxyacyl-CoA dehydrogenase / enoyl-CoA hydratase / 3-hydroxybutyryl-CoA epimerase: fadB.
(23) (S)-Hydroxyhexanoyl-CoA <=> 3-Oxohexanoyl-CoA. (S)-Hydroxyhexanoyl-CoA + NAD+ <=> 3-Oxohexanoyl-CoA + NADH + H+ (R04748, EC 1.1.1.35). Catalysed by 3-hydroxyacyl-CoA dehydrogenase / enoyl-CoA hydratase / 3-hydroxybutyryl-CoA epimerase: fadB.
(24) 3-Oxohexanoyl-CoA <=> Butanoyl-CoA + Acetyl-CoA. Acetyl-CoA + Butanoyl-CoA <=> CoA + 3-Oxohexanoyl-CoA (R01177, EC 2.3.1.16, 2.3.1.9). Catalysed by acetyl-CoA C-acetyltransferase: MSHI_00820, fadA3 (MSHI_02750), fadA4 (MSHI_05450), MSHI_13360, fadA2 (MSHI_32340), fadA6, MSHI_38940, ltp3 (MSHI_39170), fadA (MSHI_40970); acetyl-CoA acyltransferase: fadA6, MSHI_38940, MSHI_03500, ltp1, MSHI_40800.
(25) Butanoyl-CoA <=> Crotonoyl-CoA. Butanoyl-CoA + FAD <=> FADH2 + Crotonoyl-CoA (R01175, EC 1.3.8.7). Catalysed by acyl-CoA dehydrogenase: fadE13, fadE23, MSHI_23620, fadE4, fadE2, MSHI_35970, fadE1.
(26) Crotonoyl-CoA <=> (S)-3-Hydroxybutanoyl-CoA. (S)-3-Hydroxybutanoyl-CoA <=> Crotonoyl-CoA + H2O (R03026, EC 4.2.1.17). Catalysed by enoyl-CoA hydratase: echA8, echA17, echA12; 3-hydroxyacyl-CoA dehydrogenase / enoyl-CoA hydratase / 3-hydroxybutyryl-CoA epimerase: fadB.
(27) (S)-3-Hydroxybutanoyl-CoA <=> Acetoacetyl-CoA. (S)-3-Hydroxybutanoyl-CoA + NAD+ <=> Acetoacetyl-CoA + NADH + H+ (R01975, EC 1.1.1.35). Catalysed by 3-hydroxyacyl-CoA dehydrogenase / enoyl-CoA hydratase / 3-hydroxybutyryl-CoA epimerase: fadB.
(28) Acetoacetyl-CoA <=> Acetyl-CoA. 2 Acetyl-CoA <=> CoA + Acetoacetyl-CoA (R00238, EC 2.3.1.16, 2.3.1.9). Catalysed by acetyl-CoA C-acetyltransferase: MSHI_00820, fadA3, fadA4, MSHI_13360, fadA2, fadA6, MSHI_38940, ltp3, fadA; acetyl-CoA acyltransferase: fadA6, MSHI_38940, MSHI_03500, ltp1, MSHI_40800.

Fatty acid biosynthesis, initiation (module M00082, complete in this genome):
(1) Acetyl-CoA => Malonyl-CoA. ATP + Acetyl-CoA + HCO3- <=> ADP + Orthophosphate + Malonyl-CoA (R00742, EC 6.4.1.2). Catalysed by acetyl-CoA carboxylase biotin carboxyl carrier protein: MSHI_24510; acetyl-CoA/propionyl-CoA/long-chain acyl-CoA carboxylase, biotin carboxylase, biotin carboxyl carrier protein: accA3 (MSHI_25310); acetyl-CoA/propionyl-CoA carboxylase carboxyl transferase subunit: accD6 (MSHI_10150).
(2) Malonyl-CoA => Malonyl-[acyl-carrier protein]. Malonyl-CoA + Acyl-carrier protein <=> CoA + Malonyl-[acyl-carrier protein] (R01626, EC 2.3.1.39, 2.3.1.-). Catalysed by [acyl-carrier-protein] S-malonyltransferase: fabD (MSHI_10190), fabD2 (MSHI_27840); fatty acid synthase, bacteria type: fas.
(3) From the substrate of step 1: Acetyl-CoA => Acetyl-[acyl-carrier protein]. Acetyl-CoA + Acyl-carrier protein <=> CoA + Acetyl-[acyl-carrier protein] (R01624, EC 2.3.1.-). Catalysed by fatty acid synthase, bacteria type: fas.
(4) Acetyl-[acyl-carrier protein] + Malonyl-[acyl-carrier protein] => Acetoacetyl-[acp]. Reaction R04355 (fas), as in step 1 of module M00083.

Further reactions:
  Hexadecanoic acid => Palmitoyl-CoA. ATP + Hexadecanoic acid + CoA <=> AMP + Palmitoyl-CoA + Diphosphate (R01280, EC 6.2.1.3). Catalysed by long-chain-fatty-acid---CoA ligase: fadD15 (MSHI_10870).
  Hexadecanoyl-[acp] => 3-Oxostearoyl-[acp]. Hexadecanoyl-[acp] + Malonyl-[acyl-carrier protein] <=> 3-Oxostearoyl-[acp] + Acyl-carrier protein + CO2 (R07762, EC 2.3.1.-). Catalysed by fatty acid synthase, bacteria type: fas.
  3-Oxostearoyl-[acp] => (3R)-3-Hydroxyoctadecanoyl-[acyl-carrier protein]. 3-Oxostearoyl-[acp] + NADPH + H+ <=> (3R)-3-Hydroxyoctadecanoyl-[acyl-carrier protein] + NADP+ (R07763, EC 1.1.1.100, 2.3.1.-). Catalysed by 3-oxoacyl-[acyl-carrier protein] reductase: fabG2, fabG4, MSHI_38760; fatty acid synthase, bacteria type: fas.
  (3R)-3-Hydroxyoctadecanoyl-[acyl-carrier protein] => (2E)-Octadecenoyl-[acp]. (3R)-3-Hydroxyoctadecanoyl-[acyl-carrier protein] <=> (2E)-Octadecenoyl-[acp] + H2O (R07764, EC 2.3.1.-). Catalysed by fatty acid synthase, bacteria type: fas.
  (2E)-Octadecenoyl-[acp] => Octadecanoyl-[acyl-carrier protein]. (2E)-Octadecenoyl-[acp] + NADH + H+ <=> Octadecanoyl-[acyl-carrier protein] + NAD+ (R07765, EC 2.3.1.-). Catalysed by fatty acid synthase, bacteria type: fas.
  Links Octadecanoyl-[acyl-carrier protein] and Oleoyl-[acyl-carrier protein]. Octadecanoyl-[acyl-carrier protein] + 2 Reduced ferredoxin + Oxygen + 2 H+ <=> Oleoyl-[acyl-carrier protein] + 2 Oxidized ferredoxin + 2 H2O (R03370, EC 1.14.19.2). Catalysed by acyl-[acyl-carrier protein] desaturase: desA1_1 (MSHI_08190), desA1_2 (MSHI_40480); acyl-[acyl-carrier protein] desaturase: desA2 (MSHI_02990).
  Hexadecanoyl-[acp] => Palmitoyl-CoA. Hexadecanoyl-[acp] + CoA <=> Palmitoyl-CoA + Acyl-carrier protein (R10700, EC 2.3.1.-). Catalysed by fatty acid synthase, bacteria type: fas.
  Links Stearoyl-CoA and Oleoyl-CoA. Stearoyl-CoA + NADPH + H+ + Oxygen <=> Oleoyl-CoA + NADP+ + 2 H2O (R12048, EC 1.14.19.-). Catalysed by NADPH-dependent stearoyl-CoA 9-desaturase: MSHI_24600, MSHI_40840; stearoyl-CoA 9-desaturase NADPH oxidoreductase: MSHI_24610.

Modules complete in this genome:
  beta-Oxidation, acyl-CoA synthesis (M00086)
  Fatty acid biosynthesis, initiation (M00082)
  Fatty acid biosynthesis, elongation (M00083)
  beta-Oxidation (M00087)
